One subsystem of 471876.6 (emmamglass/PATHGENN), a genome-scale metabolic model of Streptococcus pyogenes NZ131: 13 reactions and 15 genes.
The model file names no subsystems; reactions are grouped by the subsystem or pathway that their identifiers have in BiGG, VMH, KEGG or MetaCyc, so a group may be only a fragment of its pathway.
Identifiers like spy:SPy_1126 are KEGG genes, often of other species, which seem to stand in for this genome's matching genes.

reaction | equation | compartment | EC | gene rule | PMID
Rxnbwi-19.X | ATP + NAD <=> NADP + ADP + H+ | cytosol | 2.7.1.23 | spy:SPy_1126 | -
Nadase | H2O + NAD => H+ + Nicotinamide + ADPribose | cytosol | 3.2.2.5, 3.2.2.6 | soz:Spy49_0144 | -
Nicotinamidase | Nicotinamide + H2O <=> NH3 + Niacin | cytosol | 3.5.1.19, 3.5.1.4 | ast:Asulf_01056 | -
Nicotinate Phosphoribosyltransferase | PPi + Nicotinate ribonucleotide <=> PRPP + Niacin | cytosol | 2.4.2.11 | aaxa:NCTC10138_01451 or soz:Spy49_1282c | -
Nicotinate D-ribonucleoside:orthophosphate ribosyltransferase | Nicotinate D-ribonucleoside + Phosphate <=> H+ + Niacin + Ribose 1-phosphate | cytosol | 2.4.2.1 | soz:Spy49_0707 or soz:Spy49_0708 | -
N-Ribosylnicotinamide:orthophosphate ribosyltransferase | Phosphate + N-Ribosylnicotinamide <=> H+ + Nicotinamide + Ribose 1-phosphate | cytosol | 2.4.2.1 | soz:Spy49_0707 or soz:Spy49_0708 | -
Nicotinamide ribonucleotide phosphohydrolase | Nicotinamide ribonucleotide + H2O <=> N-Ribosylnicotinamide + Phosphate | cytosol | 3.1.3.5 | soz:Spy49_0686c or paee:R70331_06225 | -
ATP:N-ribosylnicotinamide 5'-phosphotransferase | ATP + N-Ribosylnicotinamide <=> ADP + H+ + Nicotinamide ribonucleotide | cytosol | 2.7.1.22 | smf:Smon_0517 | -
Atp:Nicotinamide-Nucleotide Adenylyltransferase, Nucleus | ATP + Nicotinamide ribonucleotide <=> NAD + PPi | cytosol | 2.7.7.1, 2.7.7.18 | mul:MUL_3692 or pxv:FXF36_12410 or soz:Spy49_0260 or smf:Smon_0517 | -
Nicotinamide-D-ribonucleotide amidohydrolase | H2O + Nicotinamide ribonucleotide <=> NH3 + Nicotinate ribonucleotide | cytosol | 3.5.1.42 | soz:Spy49_1754c | -
Nicotinate D-ribonucleotide phosphohydrolase | H2O + Nicotinate ribonucleotide => Nicotinate D-ribonucleoside + Phosphate | cytosol | 3.1.3.5 | soz:Spy49_0686c or paee:R70331_06225 | -
Atp:Nicotinamide-Nucleotide Adenylyltransferase, Nucleus | ATP + Nicotinate ribonucleotide => Deamido-NAD + PPi | cytosol | 2.7.7.1, 2.7.7.18 | mul:MUL_3692 or pxv:FXF36_12410 or soz:Spy49_0260 or smf:Smon_0517 | -
Nad(+) Synthetase | ATP + NH3 + Deamido-NAD => NAD + PPi + AMP + 2 H+ | cytosol | 6.3.1.5, 6.3.5.1 | soz:Spy49_1281c | -

Genes: spy:SPy_1126, soz:Spy49_0686c, paee:R70331_06225, mul:MUL_3692, pxv:FXF36_12410, soz:Spy49_0260, smf:Smon_0517, ast:Asulf_01056, aaxa:NCTC10138_01451, soz:Spy49_1282c, soz:Spy49_0707, soz:Spy49_0708, soz:Spy49_1281c, soz:Spy49_1754c, soz:Spy49_0144

Subsystem: Nicotinate and nicotinamide metabolism